A KEGG organism pathway
Organism: Volvox carteri f. nagariensis (Eukaryotes > Plants > Green algae > Chlorophyceae) (part 9 of 9)
The steps and any description are KEGG's general ones. This genome's genes are matched to them by orthology.

## Further reactions
* Prostaglandin F2alpha <=> Prostaglandin E2. Prostaglandin F2alpha + NADP+ <=> Prostaglandin E2 + NADPH + H+ (R02581, EC 1.1.1.184, 1.1.1.189). Catalysed by carbonyl reductase 1: VOLCADRAFT_121544.
* Prostaglandin E2 <=> Prostaglandin H2. Prostaglandin H2 <=> Prostaglandin E2 (R02265, EC 5.3.99.3). Catalysed by microsomal prostaglandin-E synthase 2: VOLCADRAFT_82699.
* beta-D-Fructose 2,6-bisphosphate <=> beta-D-Fructose 6-phosphate. beta-D-Fructose 2,6-bisphosphate + H2O <=> beta-D-Fructose 6-phosphate + Orthophosphate (R02731, EC 3.1.3.46). Catalysed by 6-phosphofructo-2-kinase / fructose-2,6-biphosphatase 3: VOLCADRAFT_105711, VOLCADRAFT_30993.
* beta-D-Fructose 6-phosphate <=> alpha-D-Glucose 6-phosphate. alpha-D-Glucose 6-phosphate <=> beta-D-Fructose 6-phosphate (R02740, EC 5.3.1.9). Catalysed by glucose-6-phosphate isomerase: VOLCADRAFT_103185.
* 2-Deoxy-D-ribose 5-phosphate <=> Deoxyribose. 2-Deoxy-D-ribose 5-phosphate + ADP <=> Deoxyribose + ATP (R02750, EC 2.7.1.15). Catalysed by ribokinase: VOLCADRAFT_106272.
* 3-Oxoacyl-[acyl-carrier protein] <=> (3R)-3-Hydroxyacyl-[acyl-carrier protein]. (3R)-3-Hydroxyacyl-[acyl-carrier protein] + NADP+ <=> 3-Oxoacyl-[acyl-carrier protein] + NADPH + H+ (R02767, EC 1.1.1.100). Catalysed by 3-oxoacyl-[acyl-carrier protein] reductase: VOLCADRAFT_60269, VOLCADRAFT_79385.
* (3R)-3-Hydroxyacyl-[acyl-carrier protein] <=> trans-2,3-Dehydroacyl-[acyl-carrier protein]. (3R)-3-Hydroxyacyl-[acyl-carrier protein] <=> trans-2,3-Dehydroacyl-[acyl-carrier protein] + H2O (R10208, EC 4.2.1.59). Catalysed by 3-hydroxyacyl-[acyl-carrier-protein] dehydratase: VOLCADRAFT_74622.
* MurAc(oyl-L-Ala-D-gamma-Glu-L-Lys-D-Ala-D-Ala)-diphospho-undecaprenol <=> Undecaprenyl-diphospho-N-acetylmuramoyl-(N-acetylglucosamine)-L-alanyl-gamma-D-glutamyl-L-lysyl-D-alanyl-D-alanine. MurAc(oyl-L-Ala-D-gamma-Glu-L-Lys-D-Ala-D-Ala)-diphospho-undecaprenol + UDP-N-acetyl-alpha-D-glucosamine <=> Undecaprenyl-diphospho-N-acetylmuramoyl-(N-acetylglucosamine)-L-alanyl-gamma-D-glutamyl-L-lysyl-D-alanyl-D-alanine + UDP (R05662, EC 2.4.1.227). Catalysed by UDP-N-acetylglucosamine--N-acetylmuramyl-(pentapeptide) pyrophosphoryl-undecaprenol N-acetylglucosamine transferase: VOLCADRAFT_118337.
* XTP <=> Xanthosine 5'-phosphate. XTP + H2O <=> Xanthosine 5'-phosphate + Diphosphate (R02720, EC 3.6.1.66). Catalysed by XTP/dITP diphosphohydrolase: VOLCADRAFT_110025.
* Tropine <=> Tropinone. Tropine + NADP+ <=> Tropinone + NADPH + H+ (R02832, EC 1.1.1.206). Catalysed by tropinone reductase I: VOLCADRAFT_85348.
* 5-Hydroxyindoleacetaldehyde <=> Serotonin. Serotonin + H2O + Oxygen <=> 5-Hydroxyindoleacetaldehyde + Ammonia + Hydrogen peroxide (R02908, EC 1.4.3.4). Catalysed by monoamine oxidase: VOLCADRAFT_60905.
* Leukotriene B4 <=> Leukotriene A4. Leukotriene A4 + H2O <=> Leukotriene B4 (R03057, EC 3.3.2.6). Catalysed by leukotriene-A4 hydrolase: VOLCADRAFT_104039.
* 4-Trimethylammoniobutanal <=> 4-Trimethylammoniobutanoate. 4-Trimethylammoniobutanal + NAD+ + H2O <=> 4-Trimethylammoniobutanoate + NADH + H+ (R03283, EC 1.2.1.3). Catalysed by aldehyde dehydrogenase (NAD+): VOLCADRAFT_73567.
* L-Hydroxylysine <=> 5-Phosphooxy-L-lysine. GTP + L-Hydroxylysine <=> GDP + 5-Phosphooxy-L-lysine (R03378, EC 2.7.1.81). Catalysed by hydroxylysine kinase: VOLCADRAFT_98508.
* 1D-myo-Inositol 3,4,5,6-tetrakisphosphate <=> 1D-myo-Inositol 1,3,4,5,6-pentakisphosphate. ATP + 1D-myo-Inositol 3,4,5,6-tetrakisphosphate <=> ADP + 1D-myo-Inositol 1,3,4,5,6-pentakisphosphate (R03479, EC 2.7.1.134). Catalysed by inositol-1,3,4-trisphosphate 5/6-kinase / inositol-tetrakisphosphate 1-kinase: VOLCADRAFT_97715.
* 3'-AMP <=> Adenosine. 3'-AMP + H2O <=> Adenosine + Orthophosphate (R01562, EC 3.1.3.6). Catalysed by 5'/3'-nucleotidase: VOLCADRAFT_119256, VOLCADRAFT_86716.
* 3'-UMP <=> Uridine. 3'-UMP + H2O <=> Uridine + Orthophosphate (R01877, EC 3.1.3.6). Catalysed by 5'/3'-nucleotidase: VOLCADRAFT_119256, VOLCADRAFT_86716.
* Carbamate <=> Carbamoyl phosphate. ATP + Carbamate <=> ADP + Carbamoyl phosphate (R01395, EC 6.3.5.5). Catalysed by carbamoyl-phosphate synthase large subunit: VOLCADRAFT_77870; carbamoyl-phosphate synthase small subunit: VOLCADRAFT_81499.
* L-Selenocysteine <=> L-Alanine + Hydrogen selenide. L-Selenocysteine + Reduced acceptor <=> Hydrogen selenide + L-Alanine + Acceptor (R03599, EC 4.4.1.16). Catalysed by cysteine desulfurase / selenocysteine lyase: VOLCADRAFT_63817.
* Selenophosphoric acid <=> L-Selenocysteinyl-tRNA(Sec). O-Phosphoseryl-tRNA(Sec) + Selenophosphoric acid + H2O <=> L-Selenocysteinyl-tRNA(Sec) + 2 Orthophosphate (R08224, EC 2.9.1.2). Catalysed by O-phospho-L-seryl-tRNASec:L-selenocysteinyl-tRNA synthase: VOLCADRAFT_66969.
* (9Z,11E)-(13S)-13-Hydroperoxyoctadeca-9,11-dienoic acid <=> Linoleate. Linoleate + Oxygen <=> (9Z,11E)-(13S)-13-Hydroperoxyoctadeca-9,11-dienoic acid (R03626, EC 1.13.11.12). Catalysed by lipoxygenase: VOLCADRAFT_105417.
* Linoleate <=> Phosphatidylcholine. Phosphatidylcholine + H2O <=> 1-Acyl-sn-glycero-3-phosphocholine + Linoleate (R07064, EC 3.1.1.4). Catalysed by TAG lipase / steryl ester hydrolase / phospholipase A2 / LPA acyltransferase: VOLCADRAFT_117294.
* Glutaminyl-tRNA <=> L-Glutamine. ATP + L-Glutamine + tRNA(Gln) <=> AMP + Diphosphate + Glutaminyl-tRNA (R03652, EC 6.1.1.18). Catalysed by glutaminyl-tRNA synthetase: VOLCADRAFT_78635.
* Aminoacetone <=> Methylglyoxal. Aminoacetone + H2O + Oxygen <=> Methylglyoxal + Ammonia + Hydrogen peroxide (R02529, EC 1.4.3.21, 1.4.3.4). Catalysed by monoamine oxidase: VOLCADRAFT_60905; primary-amine oxidase: amx2, amx1.
* Phylloquinone <=> Phylloquinol. Phylloquinone + NADH + H+ <=> Phylloquinol + NAD+ (R03816, EC 1.6.5.2). Catalysed by NAD(P)H dehydrogenase (quinone): VOLCADRAFT_108932, VOLCADRAFT_87709.
* Tryparedoxin <=> Tryparedoxin disulfide. 2'-Deoxyribonucleoside diphosphate + Tryparedoxin disulfide + H2O <=> Ribonucleoside diphosphate + Tryparedoxin (R08363, EC 1.17.4.1). Catalysed by ribonucleoside-diphosphate reductase subunit M1: VOLCADRAFT_82353; ribonucleoside-diphosphate reductase subunit M2: VOLCADRAFT_101784, VOLCADRAFT_109884.
* Protein lysine <=> Protein N6-methyl-L-lysine. Protein lysine + S-Adenosyl-L-methionine <=> Protein N6-methyl-L-lysine + S-Adenosyl-L-homocysteine (R03875, EC 2.1.1.354). Catalysed by [histone H3]-lysine4 N-trimethyltransferase ATXR3: VOLCADRAFT_117846.
* Protein N6-methyl-L-lysine <=> Protein N6,N6-dimethyl-L-lysine. S-Adenosyl-L-methionine + Protein N6-methyl-L-lysine <=> S-Adenosyl-L-homocysteine + Protein N6,N6-dimethyl-L-lysine (R04866, EC 2.1.1.354). Catalysed by [histone H3]-lysine4 N-trimethyltransferase ATXR3: VOLCADRAFT_117846.
* Protein N6,N6-dimethyl-L-lysine <=> Protein N6,N6,N6-trimethyl-L-lysine. S-Adenosyl-L-methionine + Protein N6,N6-dimethyl-L-lysine <=> S-Adenosyl-L-homocysteine + Protein N6,N6,N6-trimethyl-L-lysine (R04867, EC 2.1.1.354). Catalysed by [histone H3]-lysine4 N-trimethyltransferase ATXR3: VOLCADRAFT_117846.
* Glutaminyl-tRNA <=> L-Glutamyl-tRNA(Gln). Glutaminyl-tRNA + L-Glutamate + Orthophosphate + ADP <=> L-Glutamyl-tRNA(Gln) + L-Glutamine + ATP + H2O (R03905, EC 6.3.5.7). Catalysed by aspartyl-tRNA(Asn)/glutamyl-tRNA(Gln) amidotransferase subunit A: VOLCADRAFT_86683; aspartyl-tRNA(Asn)/glutamyl-tRNA(Gln) amidotransferase subunit B: VOLCADRAFT_81690.
* 3'-CMP <=> Cytidine. 3'-CMP + H2O <=> Cytidine + Orthophosphate (R02370, EC 3.1.3.6). Catalysed by 5'/3'-nucleotidase: VOLCADRAFT_119256, VOLCADRAFT_86716.
* alpha-D-Galactosyl-(1->4)-beta-D-galactosyl-(1->4)-beta-D-glucosyl-(1<->1)-ceramide <=> Lactosylceramide. alpha-D-Galactosyl-(1->4)-beta-D-galactosyl-(1->4)-beta-D-glucosyl-(1<->1)-ceramide + H2O <=> D-Galactose + Lactosylceramide (R03618, EC 3.2.1.22). Catalysed by alpha-galactosidase: VOLCADRAFT_106804.
* 2-Methylbut-2-enoyl-CoA <=> (S)-2-Methylbutanoyl-CoA. (S)-2-Methylbutanoyl-CoA + Acceptor <=> 2-Methylbut-2-enoyl-CoA + Reduced acceptor (R03172, EC 1.3.8.7). Catalysed by acyl-CoA dehydrogenase: VOLCADRAFT_63029.
* 2-Aminoethylphosphonate <=> CMP-2-aminoethylphosphonate. CTP + 2-Aminoethylphosphonate <=> Diphosphate + CMP-2-aminoethylphosphonate (R04247, EC 2.7.7.14). Catalysed by ethanolamine-phosphate cytidylyltransferase: VOLCADRAFT_109104.
* CMP-2-aminoethylphosphonate <=> Diacylglyceryl-2-aminoethylphosphonate. CMP-2-aminoethylphosphonate + 1,2-Diacyl-sn-glycerol <=> CMP + Diacylglyceryl-2-aminoethylphosphonate (R04920, EC 2.7.8.1). Catalysed by ethanolaminephosphotransferase: VOLCADRAFT_60754.
* O-1-Alk-1-enyl-2-acyl-sn-glycero-3-phosphoethanolamine <=> 1-Alkenyl-2-acylglycerol. O-1-Alk-1-enyl-2-acyl-sn-glycero-3-phosphoethanolamine + CMP <=> 1-Alkenyl-2-acylglycerol + CDP-ethanolamine (R07384, EC 2.7.8.1). Catalysed by ethanolaminephosphotransferase: VOLCADRAFT_60754.
* 5-Hydroxyindoleacetaldehyde <=> 5-Hydroxyindoleacetate. 5-Hydroxyindoleacetaldehyde + NAD+ + H2O <=> 5-Hydroxyindoleacetate + H+ + NADH (R04903, EC 1.2.1.3). Catalysed by aldehyde dehydrogenase (NAD+): VOLCADRAFT_73567.
* 5-Hydroxykynurenamine <=> 4,6-Dihydroxyquinoline. 5-Hydroxykynurenamine + H2O + Oxygen <=> 4,6-Dihydroxyquinoline + Ammonia + Hydrogen peroxide + H2O (R04908, EC 1.4.3.4). Catalysed by monoamine oxidase: VOLCADRAFT_60905.
* 5-Hydroxykynurenamine <=> 5-Hydroxykynurenine. 5-Hydroxykynurenamine + CO2 <=> 5-Hydroxykynurenine (R04909, EC 4.1.1.28). Catalysed by aromatic-L-amino-acid/L-tryptophan decarboxylase: VOLCADRAFT_108307.
* L-Selenocystathionine <=> Selenohomocysteine. L-Selenocystathionine + H2O <=> Selenohomocysteine + Ammonia + Pyruvate (R04941, EC 4.4.1.13). Catalysed by cysteine-S-conjugate beta-lyase: VOLCADRAFT_68235.
* L-Selenomethionine <=> Methaneselenol. L-Selenomethionine + H2O <=> Methaneselenol + Ammonia + 2-Oxobutanoate (R04770, EC 4.4.1.11). Catalysed by methionine-gamma-lyase: VOLCADRAFT_66358.
* L-Selenomethionine <=> Selenomethionyl-tRNA(Met). ATP + L-Selenomethionine + tRNA(Met) <=> AMP + Diphosphate + Selenomethionyl-tRNA(Met) (R04773, EC 6.1.1.10). Catalysed by methionyl-tRNA synthetase: VOLCADRAFT_58186, VOLCADRAFT_82392.
* Guanosine 3'-phosphate <=> Guanosine. Guanosine 3'-phosphate + H2O <=> Guanosine + Orthophosphate (R02148, EC 3.1.3.6). Catalysed by 5'/3'-nucleotidase: VOLCADRAFT_119256, VOLCADRAFT_86716.
* trans-3-Chloroacrylic acid <=> trans-3-Chloroallyl aldehyde. trans-3-Chloroallyl aldehyde + H2O <=> trans-3-Chloroacrylic acid + 2 H+ (R05237, EC 1.2.1.3). Catalysed by aldehyde dehydrogenase (NAD+): VOLCADRAFT_73567.
* trans-3-Chloroallyl aldehyde <=> trans-3-Chloro-2-propene-1-ol. trans-3-Chloro-2-propene-1-ol + NAD+ <=> trans-3-Chloroallyl aldehyde + NADH + H+ (R05233, EC 1.1.1.1). Catalysed by S-(hydroxymethyl)glutathione dehydrogenase / alcohol dehydrogenase: VOLCADRAFT_82410.
* cis-3-Chloroacrylic acid <=> cis-3-Chloroallyl aldehyde. cis-3-Chloroallyl aldehyde + H2O <=> cis-3-Chloroacrylic acid + 2 H+ (R05238, EC 1.2.1.3). Catalysed by aldehyde dehydrogenase (NAD+): VOLCADRAFT_73567.
* cis-3-Chloroallyl aldehyde <=> cis-3-Chloro-2-propene-1-ol. cis-3-Chloro-2-propene-1-ol + NAD+ <=> cis-3-Chloroallyl aldehyde + NADH + H+ (R05234, EC 1.1.1.1). Catalysed by S-(hydroxymethyl)glutathione dehydrogenase / alcohol dehydrogenase: VOLCADRAFT_82410.
* Chloroacetic acid <=> Chloroacetaldehyde. Chloroacetaldehyde + NAD+ + H2O <=> Chloroacetic acid + NADH + H+ (R05286, EC 1.2.1.3). Catalysed by aldehyde dehydrogenase (NAD+): VOLCADRAFT_73567.
* 1-Phosphatidyl-1D-myo-inositol 3,5-bisphosphate <=> 1-Phosphatidyl-1D-myo-inositol 3-phosphate. ATP + 1-Phosphatidyl-1D-myo-inositol 3-phosphate <=> ADP + 1-Phosphatidyl-1D-myo-inositol 3,5-bisphosphate (R05802, EC 2.7.1.150). Catalysed by 1-phosphatidylinositol-3-phosphate 5-kinase: VOLCADRAFT_88405.
* 1-(1-Alkenyl)-sn-glycero-3-phosphoethanolamine <=> O-1-Alk-1-enyl-2-acyl-sn-glycero-3-phosphoethanolamine. O-1-Alk-1-enyl-2-acyl-sn-glycero-3-phosphoethanolamine + H2O <=> 1-(1-Alkenyl)-sn-glycero-3-phosphoethanolamine + Carboxylate (R07379, EC 3.1.1.4). Catalysed by TAG lipase / steryl ester hydrolase / phospholipase A2 / LPA acyltransferase: VOLCADRAFT_117294.
* 1-(1-Alkenyl)-sn-glycero-3-phosphoethanolamine <=> 1-(1-Alkenyl)-sn-glycero-3-phosphate. 1-(1-Alkenyl)-sn-glycero-3-phosphoethanolamine + H2O <=> 1-(1-Alkenyl)-sn-glycero-3-phosphate + Ethanolamine (R07388, EC 3.1.4.39). Catalysed by lysophospholipase D: VOLCADRAFT_45525.
* 9-cis-Retinol <=> 9-cis-Retinal. 9-cis-Retinol + NADP+ <=> 9-cis-Retinal + NADPH + H+ (R08383, EC 1.1.1.-). Catalysed by dehydrogenase/reductase SDR family member 4: VOLCADRAFT_107595.
* N-Acetyl-D-galactosamine <=> N-Acetyl-alpha-D-galactosamine 1-phosphate. N-Acetyl-D-galactosamine + ATP <=> N-Acetyl-alpha-D-galactosamine 1-phosphate + ADP (R08967, EC 2.7.1.157). Catalysed by N-acetylgalactosamine kinase: VOLCADRAFT_98854.
* 7(1)-Hydroxychlorophyll a <=> Chlorophyll b. 7(1)-Hydroxychlorophyll a + NAD+ <=> Chlorophyll b + NADH + H+ (R09069, EC 1.1.1.294). Catalysed by chlorophyll(ide) b reductase: VOLCADRAFT_103703, VOLCADRAFT_67034.
* Chlorophyll b <=> Chlorophyllide b. Chlorophyllide b + Phytyl diphosphate <=> Chlorophyll b + Diphosphate (R09067, EC 2.5.1.62). Catalysed by chlorophyll/bacteriochlorophyll a synthase: VOLCADRAFT_80530.
* 7(1)-Hydroxychlorophyll a <=> Chlorophyll b. 7(1)-Hydroxychlorophyll a + NADP+ <=> Chlorophyll b + NADPH + H+ (R09070, EC 1.1.1.294). Catalysed by chlorophyll(ide) b reductase: VOLCADRAFT_103703, VOLCADRAFT_67034.
* 7(1)-Hydroxychlorophyll a <=> Chlorophyll a. 7(1)-Hydroxychlorophyll a + 2 Reduced ferredoxin + 2 H+ <=> Chlorophyll a + 2 Oxidized ferredoxin + H2O (R09071, EC 1.17.7.2). Catalysed by 7-hydroxymethyl chlorophyll a reductase: VOLCADRAFT_93375.
* Phosphatidylinositol-3,4,5-trisphosphate <=> 1-Phosphatidyl-1D-myo-inositol 3,4-bisphosphate. Phosphatidylinositol-3,4,5-trisphosphate + H2O <=> 1-Phosphatidyl-1D-myo-inositol 3,4-bisphosphate + Orthophosphate (R09827, EC 3.1.3.36). Catalysed by inositol polyphosphate 5-phosphatase INPP5B/F: VOLCADRAFT_121655.
* Leukotriene C4 <=> Leukotriene D4. Leukotriene C4 + H2O <=> Leukotriene D4 + L-Glutamate (R09875, EC 3.4.19.14). Catalysed by gamma-glutamyltranspeptidase / glutathione hydrolase / leukotriene-C4 hydrolase: VOLCADRAFT_30482.
* Very-long-chain (3R)-3-hydroxyacyl-CoA <=> Very-long-chain trans-2,3-dehydroacyl-CoA. Very-long-chain (3R)-3-hydroxyacyl-CoA <=> Very-long-chain trans-2,3-dehydroacyl-CoA + H2O (R10827, EC 4.2.1.134). Catalysed by very-long-chain (3R)-3-hydroxyacyl-CoA dehydratase: VOLCADRAFT_61480, VOLCADRAFT_83422.
* L-Allothreonine <=> L-2-Amino-3-oxobutanoic acid. L-Allothreonine + NADP+ <=> L-2-Amino-3-oxobutanoic acid + NADPH + H+ (R10851, EC 1.1.1.381). Catalysed by 3-hydroxy acid dehydrogenase / malonic semialdehyde reductase: VOLCADRAFT_94686.
* (S)-2-Aminobutanoate <=> 2-Oxobutanoate. (S)-2-Aminobutanoate + 2-Oxoglutarate <=> 2-Oxobutanoate + L-Glutamate (R10991, EC 2.6.1.42). Catalysed by branched-chain amino acid aminotransferase: bca3, bca1, bca2.
* (S)-2-Aminobutanoate <=> 2-Oxobutanoate. L-Alanine + 2-Oxobutanoate <=> Pyruvate + (S)-2-Aminobutanoate (R10992, EC 2.6.1.44). Catalysed by alanine-glyoxylate transaminase / (R)-3-amino-2-methylpropionate-pyruvate transaminase: VOLCADRAFT_79310.
* (S)-2-Aminobutanoate <=> gamma-L-Glutamyl-L-2-aminobutyrate. ATP + L-Glutamate + (S)-2-Aminobutanoate <=> ADP + Orthophosphate + gamma-L-Glutamyl-L-2-aminobutyrate (R10993, EC 6.3.2.2). Catalysed by glutamate---cysteine ligase: VOLCADRAFT_104352.
* gamma-L-Glutamyl-L-2-aminobutyrate <=> Ophthalmate. ATP + gamma-L-Glutamyl-L-2-aminobutyrate + Glycine <=> ADP + Orthophosphate + Ophthalmate (R10994, EC 6.3.2.3). Catalysed by glutathione synthase: VOLCADRAFT_76898.
* 1-Phosphatidyl-1D-myo-inositol 3,5-bisphosphate <=> 1-Phosphatidyl-1D-myo-inositol 3-phosphate. 1-Phosphatidyl-1D-myo-inositol 3,5-bisphosphate + H2O <=> 1-Phosphatidyl-1D-myo-inositol 3-phosphate + Orthophosphate (R12124, EC 3.1.3.-). Catalysed by phosphatidylinositol 3,5-bisphosphate 5-phosphatase: VOLCADRAFT_104882.
* Polyprenol <=> Dolichol. Dolichol + NADP+ <=> Polyprenol + NADPH + H+ (R12299, EC 1.3.1.94). Catalysed by 3-oxo-5-alpha-steroid 4-dehydrogenase 3 / polyprenol reductase: VOLCADRAFT_103030.
* Dolichal <=> ditrans,polycis-Polyprenal. Dolichal + NADP+ <=> ditrans,polycis-Polyprenal + NADPH + H+ (R13444, EC 1.3.1.94). Catalysed by 3-oxo-5-alpha-steroid 4-dehydrogenase 3 / polyprenol reductase: VOLCADRAFT_103030.
* C22966 <=> C22967. C22966 + H2O <=> C22967 + Unsaturated fatty acid (R13395, EC 3.1.1.-). Catalysed by post-GPI attachment to proteins factor 3: VOLCADRAFT_44760.
* Acyl-[acyl-carrier protein] + Malonyl-[acyl-carrier protein] <=> 3-Oxoacyl-[acyl-carrier protein] + CO2 + Acyl-carrier protein (R02768, EC 2.3.1.179). Catalysed by 3-oxoacyl-[acyl-carrier-protein] synthase II: VOLCADRAFT_101657, VOLCADRAFT_104947, VOLCADRAFT_83790.

## Other genes on the map
* VOLCADRAFT_77835: hypothetical protein [K00411; EC 7.1.1.8]
* cyt1 (VOLCADRAFT_76796): ubiquinol:cytochrome c oxidoreductase cytochrome c1, mitochondrial [K00413]
* VOLCADRAFT_80825: hypothetical protein [K00416]
* qcr7 (VOLCADRAFT_78796): hypothetical protein [K00417]
* VOLCADRAFT_121084: hypothetical protein [K00419]
* VOLCADRAFT_83090: MGDG specific palmitate delta-7 desaturase [K00507; EC 1.14.19.1]
* VOLCADRAFT_103448: hypothetical protein [K01535; EC 7.1.2.1]
* VOLCADRAFT_105176: hypothetical protein [K01535; EC 7.1.2.1]
* VOLCADRAFT_61631: hypothetical protein [K01535; EC 7.1.2.1]
* gon34 (VOLCADRAFT_83961): CF0 ATP synthase subunit II precursor [K02109]
* atpcd1 (VOLCADRAFT_77395): ATP synthase, subunit D, chloroplast precursor [K02113]
* VOLCADRAFT_95875: hypothetical protein [K02114]
* atgcg1 (VOLCADRAFT_102786): ATP synthase, subunit gamma, chloroplast precursor [K02115]
* VOLCADRAFT_110024: hypothetical protein [K02126]
* atpmc1 (VOLCADRAFT_83692): F1F0 ATP synthase, subunit C, mitochondrial [K02128]
* VOLCADRAFT_83693: hypothetical protein [K02128]
* atpma2 (VOLCADRAFT_107304): F1F0 ATP synthase, subunit alpha, mitochondrial [K02132]
* atpma1 (VOLCADRAFT_88662): F1F0 ATP synthase, subunit alpha, mitochondrial [K02132]
* VOLCADRAFT_80433: hypothetical protein [K02133; EC 7.1.2.2]
* VOLCADRAFT_109632: hypothetical protein [K02134]
* VOLCADRAFT_80163: hypothetical protein [K02135]
* atpmg1 (VOLCADRAFT_76794): F1F0 ATP synthase, subunit G, mitochondrial [K02136]
* VOLCADRAFT_109721: hypothetical protein [K02137]
* atpvh1 (VOLCADRAFT_83249): vacuolar ATP synthase, subunit H [K02144]
* atpva1 (VOLCADRAFT_74447): vacuolar ATP synthase, subunit A [K02145; EC 7.1.2.2]
* atpvd1 (VOLCADRAFT_72840): vacuolar H+ ATPase V0 sector, subunit D [K02146]
* VOLCADRAFT_110003: hypothetical protein [K02147]
* atpvc1 (VOLCADRAFT_106399): vacuolar ATP synthase, subunit C [K02148]
* VOLCADRAFT_73085: hypothetical protein [K02149]
* atpve1 (VOLCADRAFT_75406): vacuolar ATP synthase subunit E [K02150]
* VOLCADRAFT_104166: hypothetical protein [K02151]
* VOLCADRAFT_79461: hypothetical protein [K02154]
* VOLCADRAFT_107886: hypothetical protein [K02155]
* VOLCADRAFT_80232: hypothetical protein [K02258]
* VOLCADRAFT_48953: hypothetical protein [K02260]
* cox2B (VOLCADRAFT_80299): cytochrome c oxidase subunit II [K02261]
* VOLCADRAFT_81376: hypothetical protein [K02262]
* VOLCADRAFT_104881: hypothetical protein [K02266]
* VOLCADRAFT_48974: hypothetical protein [K02267]
* VOLCADRAFT_108805: hypothetical protein [K02634]
* VOLCADRAFT_49396: hypothetical protein [K02634]
* VOLCADRAFT_78563: hypothetical protein [K02634]
* VOLCADRAFT_84990: hypothetical protein [K02634]
* VOLCADRAFT_101314: hypothetical protein [K02635]
* VOLCADRAFT_72905: hypothetical protein [K02638]
* VOLCADRAFT_79339: hypothetical protein [K02638]
* VOLCADRAFT_86971: hypothetical protein [K02638]
* fer1 (VOLCADRAFT_110096): ferredoxin [K02639]
* VOLCADRAFT_74853: hypothetical protein [K02639]
* petF (VOLCADRAFT_81803): Apoferredoxin, chloroplast precursor [K02639]
* VOLCADRAFT_86991: Apoferredoxin [K02639]
* VOLCADRAFT_90108: hypothetical protein [K02639]
* fnr (VOLCADRAFT_106598): ferredoxin-NADP+ reductase [K02641; EC 1.18.1.2]
* VOLCADRAFT_121148: hypothetical protein [K02692]
* psaE (VOLCADRAFT_108984): photosystem I reaction center subunit IV, chloroplast precursor [K02693]
* psaF (VOLCADRAFT_81870): chloroplast precursor [K02694]
* psaH (VOLCADRAFT_83838): photosystem I reaction center subunit VI, chloroplast precursor [K02695]
* psaI (VOLCADRAFT_105181): photosystem I reaction center subunit VIII, chloroplast precursor [K02696]
* psaK (VOLCADRAFT_109536): photosystem I reaction center subunit psaK, chloroplast precursor [K02698]
* psal (VOLCADRAFT_80111): hypothetical protein [K02699]
* gon46 (VOLCADRAFT_109887): photosystem I reaction center subunit N, chloroplast precursor [K02701]
* VOLCADRAFT_60151: hypothetical protein [K02707]
* VOLCADRAFT_71655: hypothetical protein [K02709]
* oee1 (VOLCADRAFT_83003): subunit of oxygen evolving complex of photosystem II [K02716]
* psbw (VOLCADRAFT_106616): photosystem II subunit W, chloroplast precursor [K02721]
* VOLCADRAFT_103469: hypothetical protein [K02723]
* VOLCADRAFT_108813: hypothetical protein [K02723]
* VOLCADRAFT_81605: hypothetical protein [K03372; EC 2.3.1.-]
* psbr (VOLCADRAFT_109549): hypothetical protein [K03541]
* VOLCADRAFT_83375: hypothetical protein [K03542]
* VOLCADRAFT_109870: hypothetical protein [K03661]
* gon37 (VOLCADRAFT_105437): subunit of the chloroplast cytochrome b6f complex [K03689]
* VOLCADRAFT_105834: hypothetical protein [K03885; EC 1.6.5.9]
* VOLCADRAFT_63040: hypothetical protein [K03885; EC 1.6.5.9]
* VOLCADRAFT_63330: hypothetical protein [K03885; EC 1.6.5.9]
* VOLCADRAFT_76599: hypothetical protein [K03885; EC 1.6.5.9]
* nuoS4 (VOLCADRAFT_77953): NADH:ubiquinone oxidoreductase 18 kDa subunit [K03937]
* nuoS6 (VOLCADRAFT_103105): NADH:ubiquinone oxidoreductase 13 kDa subunit [K03939]
* VOLCADRAFT_104322: hypothetical protein [K03946]
* nuoB13 (VOLCADRAFT_74105): NADH:ubiquinone oxidoreductase 18 kDa subunit [K03949]
* nuoB14 (VOLCADRAFT_109314): NADH:ubiquinone oxidoreductase B14 subunit [K03950]
* nuoA9 (VOLCADRAFT_106450): NADH:ubiquinone oxidoreductase 39 kDa subunit [K03953]
* acp1 (VOLCADRAFT_105506): acyl-carrier protein, probably mitochondrial [K03955]
* nuoB12 (VOLCADRAFT_104156): NADH:ubiquinone oxidoreductase 6.5 kDa subunit [K03959]
* nuoB18 (VOLCADRAFT_120235): NADH:ubiquinone oxidoreductase B18 subunit [K03963]
* nuoB22 (VOLCADRAFT_99267): NADH:ubiquinone oxidoreductase B22 subunit [K03965]
* VOLCADRAFT_60020: hypothetical protein [K05290]
* VOLCADRAFT_107210: hypothetical protein [K05291]
* VOLCADRAFT_102993: hypothetical protein [K05292]
* VOLCADRAFT_87261: hypothetical protein [K05293]
* oee3 (VOLCADRAFT_79577): oxygen-evolving enhancer protein 3 [K08901]
* VOLCADRAFT_107104: hypothetical protein [K08902]
* psaG (VOLCADRAFT_120759): photosystem I reaction center subunit V, chloroplast precursor [K08905]
* VOLCADRAFT_121636: hypothetical protein [K08906]
* lhcaA (VOLCADRAFT_77985): light-harvesting protein of photosystem I [K08907]
* lhcA (VOLCADRAFT_103468): light harvesting complex A [K08908]
* lhcaC (VOLCADRAFT_110044): light-harvesting chlorophyll-a/b protein of photosystem I [K08909]
* VOLCADRAFT_45832: hypothetical protein [K08909]
* lhcaE (VOLCADRAFT_106964): hypothetical protein [K08910]
* VOLCADRAFT_108856: hypothetical protein [K08910]
* gon12 (VOLCADRAFT_104631): light harvesting complex a protein [K08911]
* gon18 (VOLCADRAFT_108852): light harvesting complex a protein [K08911]
* lhcaG (VOLCADRAFT_77575): light-harvesting protein of photosystem I [K08911]
* VOLCADRAFT_107271: hypothetical protein [K08912]
* VOLCADRAFT_108699: hypothetical protein [K08912]
* VOLCADRAFT_110088: hypothetical protein [K08912]
* VOLCADRAFT_78398: hypothetical protein [K08912]
* VOLCADRAFT_79865: hypothetical protein [K08912]
* VOLCADRAFT_84135: hypothetical protein [K08912]
* VOLCADRAFT_84524: hypothetical protein [K08912]
* VOLCADRAFT_85008: hypothetical protein [K08912]
* VOLCADRAFT_102070: hypothetical protein [K08913]
* VOLCADRAFT_106034: hypothetical protein [K08913]
* VOLCADRAFT_109135: hypothetical protein [K08913]
* VOLCADRAFT_109843: light-harvesting chlorophyll a/b-binding protein [K08913]
* VOLCADRAFT_73821: hypothetical protein [K08913]
* lhcbm2 (VOLCADRAFT_77072): hypothetical protein [K08913]
* VOLCADRAFT_80470: hypothetical protein [K08913]
* VOLCADRAFT_81675: hypothetical protein [K08913]
* VOLCADRAFT_81918: hypothetical protein [K08913]
* lhcB4 (VOLCADRAFT_105072): chlorophyll a/b-binding protein of photosystem II [K08915]
* VOLCADRAFT_104309: hypothetical protein [K08916]
* VOLCADRAFT_66373: fatty acid desaturase, delta-12 [K10256; EC 1.14.19.6, 1.14.19.22]
* nuob16 (VOLCADRAFT_78207): NADH:ubiquinone oxidoreductase subunit [K11353]
* VOLCADRAFT_66679: hypothetical protein [K14172]
* psaO (VOLCADRAFT_120934): photosystem I reaction center subunit O [K14332]
* VOLCADRAFT_66089: hypothetical protein [K15889; EC 3.1.1.-]
* VOLCADRAFT_66123: hypothetical protein [K15889; EC 3.1.1.-]
* VOLCADRAFT_85921: hypothetical protein [K25162]

This pathway is Metabolic pathways - Volvox carteri f. nagariensis.
KEGG pathway vcn01100

## Modules complete in this genome
* Lysine biosynthesis, DAP aminotransferase pathway, aspartate => lysine (M00527)
* Tocopherol/tocotorienol biosynthesis, homogentisate + phytyl/geranylgeranyl-PP => tocopherol/tocotorienol (M00112)
* Valine/isoleucine biosynthesis, pyruvate => valine / 2-oxobutanoate => isoleucine (M00019)
* Serine biosynthesis, glycerate-3P => serine (M00020)
* Cysteine biosynthesis, serine => cysteine (M00021)
* Shikimate pathway, phosphoenolpyruvate + erythrose-4P => chorismate (M00022)
* C10-C20 isoprenoid biosynthesis, bacteria (M00364)
* C10-C20 isoprenoid biosynthesis, plants (M00366)
* Ornithine biosynthesis, glutamate => ornithine (M00028)
* Pyrimidine degradation, uracil => beta-alanine, thymine => 3-aminoisobutanoate (M00046)
* Guanine ribonucleotide biosynthesis, IMP => GDP,GTP (M00050)
* Pyrimidine ribonucleotide biosynthesis, UMP => UDP/UTP,CDP/CTP (M00052)
* Deoxyribonucleotide biosynthesis, ADP/GDP/CDP/UDP => dATP/dGTP/dCTP/dUTP (M00053)
* Tyrosine biosynthesis, chorismate => arogenate => tyrosine (M00040)
* beta-Oxidation, acyl-CoA synthesis (M00086)
* Citrate cycle, first carbon oxidation, oxaloacetate => 2-oxoglutarate (M00010)
* Glycolysis, core module involving three-carbon compounds (M00002)
* Gluconeogenesis, oxaloacetate => fructose-6P (M00003)
* Pentose phosphate pathway (Pentose phosphate cycle) (M00004)
* PRPP biosynthesis, ribose-5P => PRPP (M00005)
* Pentose phosphate pathway, oxidative phase, glucose-6P => ribulose-5P (M00006)
* Glycolysis (Embden-Meyerhof pathway), glucose => pyruvate (M00001)
* Ascorbate biosynthesis, plants, fructose-6P => ascorbate (M00114)
* NAD biosynthesis, aspartate => quinolinate => NAD (M00115)
* Glutathione biosynthesis, glutamate => glutathione (M00118)
* Pentose phosphate pathway, non-oxidative phase, fructose-6P => ribose-5P (M00007)
* Threonine biosynthesis, aspartate => homoserine => threonine (M00018)
* Heme biosynthesis, plants and bacteria, glutamate => heme (M00121)
* Biotin biosynthesis, pimeloyl-ACP/CoA => biotin (M00123)
* Lycopene biosynthesis, geranylgeranyl-PP => lycopene (M00097)
* Acylglycerol degradation (M00098)
* C4-dicarboxylic acid cycle, NADP - malic enzyme type (M00172)
* UDP-Glc biosynthesis, Glc => UDP-Glc (M00549)
* Glycine cleavage system (M00621)
* Assimilatory nitrate reduction, nitrate => ammonia (M00531)
* N-glycosylation by oligosaccharyltransferase (M00072)
* Isoleucine biosynthesis, threonine => 2-oxobutanoate => isoleucine (M00570)
* Fatty acid biosynthesis, initiation (M00082)
* Fatty acid biosynthesis, elongation (M00083)
* CAM (Crassulacean acid metabolism), dark (M00168)
* Pyruvate oxidation, pyruvate => acetyl-CoA (M00307)
* beta-Oxidation (M00087)
* Triacylglycerol biosynthesis (M00089)
* Phosphatidylethanolamine (PE) biosynthesis, ethanolamine => PE (M00092)
* CAM (Crassulacean acid metabolism), light (M00169)
* Arginine biosynthesis, ornithine => arginine (M00844)
* Glycogen biosynthesis, glucose-1P => glycogen/starch (M00854)
* Lipoic acid biosynthesis, plants and bacteria, octanoyl-ACP => dihydrolipoyl-E2/H (M00881)
* Lipoic acid biosynthesis, eukaryotes, octanoyl-ACP => dihydrolipoyl-H (M00882)
* Phenylalanine biosynthesis, chorismate => arogenate => phenylalanine (M00910)
* Pyrimidine deoxyribonucleotide biosynthesis, UDP => dTTP (M00938)
* Proline degradation, proline => glutamate (M00970)
* Proline metabolism (M00972)
* Plastoquinone biosynthesis, homogentisate + solanesyl-PP => plastoquinol (M00933)
* Pyridoxal phosphate biosynthesis, R5P + glyceraldehyde-3P + glutamine => pyridoxal-P (M00916)
* UDP-Xyl/L-Ara biosynthesis, UDP-Glc => UDP-Xyl => UDP-L-Ala (M00997)
* Lutein biosynthesis, plants, lycopene => lutein (M01040)
* UDP-GlcA/GalA biosynthesis, UDP-Glc => UDP-GlcA => UDP-GalA (M00999)
* Sulfoquinovosyldiacylglycerol (SQDG) biosynthesis, glucose-1P => SQDG (M01048)
* UDP-L-Rha biosynthesis, UDP-Glc => UDP-L-Rha (M01021)
* Astaxanthin biosynthesis, beta-carotene => astaxanthin (M01044)
* UDP-Galf biosynthesis, UDP-Glc => UDP-Galf (M01004)
* UDP-GlcNAc biosynthesis, GlcNAc => UDP-GlcNAc (M01003)
* GDP-Man biosynthesis, Man => GDP-Man (M01015)
* Zeaxanthin biosynthesis, lycopene => beta-carotene => zeaxanthin (M01045)
* GDP-Man biosynthesis, Fru-6P => GDP-Man (M01000)
